SRR9274583.asm1 (Gibbons-Lab/2021_microbiome_course_data): Cell Wall/Membrane/Envelope Metabolism
Organism: an organism or community that the file does not name
3 reactions and 2 genes.
The model file names no subsystems; reactions are grouped by the subsystem or pathway that their identifiers have in BiGG, VMH, KEGG or MetaCyc, so a group may be only a fragment of its pathway.

reaction | equation | compartment | EC | gene rule | PMID
UAGDP_1: UDP-N-acetylglucosamine diphosphorylase | N-Acetyl-D-glucosamine 1-phosphate + UTP + H+ → Diphosphate + UDP-N-acetyl-D-glucosamine | cytosol | - | k141_73_99 | -
UAGCVT_1: UDP-N-acetylglucosamine 1-carboxyvinyltransferase | Phosphoenolpyruvate + UDP-N-acetyl-D-glucosamine → Phosphate + UDP-N-acetyl-3-O-(1-carboxyvinyl)-D-glucosamine | cytosol | - | k141_48_31 | -
UAGPT2_1: UDP-N-acetylglucosamine-N-acetylmuramyl-(pentapeptide)pyrophosphoryl-undecaprenol N-acetylglucosamine transferase | Undecaprenyl-diphospho-N-acetylmuramoyl-L-alanyl-gamma-D-glutamyl-L-lysyl-D-alanyl-D-alanine + UDP-N-acetyl-D-glucosamine ⇌ Undecaprenyl-diphospho-N-acetylmuramoyl-(N-acetylglucosamine)-L-alanyl-gamma-D-glutamyl-L-lysyl-D-alanyl-D-alanine + UDP + H+ | cytosol | - | - | -

Genes: k141_48_31, k141_73_99